One subsystem of Path2Models BMID000000140611, a genome-scale metabolic model of Thiomicrospira crunogena (strain XCL-2): 22 reactions and 21 genes.
The model assigns no subsystems; reactions are grouped by the KEGG pathway of their KEGG reaction, so a group may be only a fragment of its pathway. Arrows are two-way because the pipeline did not curate directions.

1. CDP-diacylglycerol:L-serine 3-phosphatidyltransferase, EC 2.7.8.8
   H(+) + CMP + 3-sn-phosphatidyl-L-serine <-> a CDP-diacylglycerol + L-serine  (intracellular)
   Genes: Tcr_0610 or MetaCyc_GHE8_620_MONOMER
   KEGG R01800

2. CTP:phosphatidate cytidyltransferase, EC 2.7.7.41
   H(+) + diphosphate(3-) + a CDP-diacylglycerol <-> H(+) + a 1,2-diacylglycerol-3-phosphate + CTP(3-)  (intracellular)
   Genes: Tcr_1280
   KEGG R01799

3. acyl-CoA:1-acyl-sn-glycerol-3-phosphate 2-O-acyltransferase, EC 2.3.1.51
   a 1,2-diacylglycerol-3-phosphate + CoA <-> 1-acyl-sn-glycerol 3-phosphate + acyl-CoA  (intracellular)
   Genes: Tcr_0357
   KEGG R02241

4. acyl-CoA:sn-glycerol-3-phosphate 1-O-acyltransferase, EC 2.3.1.15
   CoA + 1-acyl-sn-glycerol 3-phosphate <-> acyl-CoA + sn-glycerol 3-phosphate(2-)  (intracellular)
   Genes: Tcr_0709 or Tcr_1811
   KEGG R00851

5. sn-Glycerol-3-phosphate:NAD+ 2-oxidoreductase, EC 1.1.1.261, 1.1.1.8, 1.1.1.94
   H(+) + NADH(2-) + glycerone phosphate <-> sn-glycerol 3-phosphate(2-) + NAD(+)  (intracellular)
   Genes: Tcr_1952
   KEGG R00842

6. sn-Glycerol-3-phosphate:NADP+ 2-oxidoreductase, EC 1.1.1.261, 1.1.1.94
   H(+) + NADPH + glycerone phosphate <-> NADP(+) + sn-glycerol 3-phosphate(2-)  (intracellular)
   Genes: Tcr_1952 or MetaCyc_GHE8_2008_MONOMER
   KEGG R00844

7. Phosphatidylglycerophosphate phosphohydrolase, EC 3.1.3.27
   H2O + 3-(3-sn-phosphatidyl)-sn-glycerol 1-phosphate <-> sn-glycerol 3-phosphate(2-) + phosphate  (intracellular)
   Genes: Tcr_0915 or MetaCyc_GHE8_936_MONOMER
   KEGG R02029

8. CDP-diacylglycerol:sn-glycerol-3-phosphate 3-phosphatidyltransferase, EC 2.7.8.5
   H(+) + CMP + 3-(3-sn-phosphatidyl)-sn-glycerol 1-phosphate <-> a CDP-diacylglycerol + sn-glycerol 3-phosphate(2-)  (intracellular)
   Genes: Tcr_1146 or MetaCyc_GHE8_1167_MONOMER
   KEGG R01801

9. CDP-diacylglycerol:phosphatidylglycerol 3-phosphatidyltransferase, EC 2.7.8.-, 2.7.8.5
   H(+) + CMP + a cardiolipin <-> a CDP-diacylglycerol + sn-glycerol 3-phosphate(2-)  (intracellular)
   Genes: Tcr_0934
   KEGG R02030

10. R07390, EC 2.7.8.-
   alditol + a cardiolipin <-> 2 sn-glycerol 3-phosphate(2-)  (intracellular)
   Genes: Tcr_0934
   KEGG R07390

11. ATP:1,2-diacylglycerol 3-phosphotransferase, EC 2.7.1.107
   H(+) + a 1,2-diacylglycerol-3-phosphate + ADP <-> ATP + 1,2-diacyl-sn-glycerol  (intracellular)
   Genes: Tcr_1599 or MetaCyc_GHE8_1642_MONOMER
   KEGG R02240

12. S-adenosyl-L-methionine:1,2-diacyl-sn-glycerol 3-amino-3-carboxypropyltransferase
   H(+) + a diacylglycerolhomoserine + 5'-S-methyl-5'-thioadenosine <-> S-adenosyl-L-methionine + 1,2-diacyl-sn-glycerol  (intracellular)
   Genes: Tcr_0224
   KEGG R09072

13. 1,2-diacyl-sn-glycerol 3-phosphate phosphohydrolase, EC 3.1.3.4, 3.1.3.81
   1,2-diacyl-sn-glycerol + phosphate <-> a 1,2-diacylglycerol-3-phosphate + H2O  (intracellular)
   Genes: Tcr_1599
   KEGG R02239

14. CTP:1,2-diacyl-sn-glycerol 3-phosphotransferase, EC 2.7.1.174
   H(+) + a 1,2-diacylglycerol-3-phosphate + CDP <-> 1,2-diacyl-sn-glycerol + CTP(3-)  (intracellular)
   Genes: Tcr_1599
   KEGG R09944

15. L-1-phosphatidylethanolamine:L-serine phosphatidyltransferase, EC 2.7.8.29
   ethanolamine + 3-sn-phosphatidyl-L-serine <-> sn-glycero-3-phosphoethanolamine zwitterion + L-serine  (intracellular)
   Genes: Tcr_0913
   KEGG R07376

16. Phosphatidylethanolamine 2-acylhydrolase, EC 3.1.1.4
   H2O + sn-glycero-3-phosphoethanolamine zwitterion <-> H(+) + fatty acid anion + 1-acyl-sn-glycero-3-phosphoethanolamine  (intracellular)
   Genes: Tcr_0489
   KEGG R02053

17. Phosphatidylcholine 1-acylhydrolase, EC 3.1.1.32
   H(+) + 2-acylglycerophosphocholine + fatty acid anion <-> H(+) + a 1,2-diacyl-sn-glycero-3-phosphocholine + H2O  (intracellular)
   Genes: Tcr_0489 or MetaCyc_GHE8_495_MONOMER
   KEGG R01314, R01316

18. Phosphatidylcholine 2-acylhydrolase, EC 3.1.1.4
   H(+) + fatty acid anion + 1-acylglycerophosphocholine <-> H(+) + a 1,2-diacyl-sn-glycero-3-phosphocholine + H2O  (intracellular)
   Genes: Tcr_0489
   KEGG R01313, R01315

19. Phosphatidylserine 1-acylhydrolase, EC 3.1.1.32
   H2O + 3-sn-phosphatidyl-L-serine <-> 2-acyl-sn-glycero-3-phosphoserine + fatty acid anion  (intracellular)
   Genes: Tcr_0489
   KEGG R04034

20. Phosphatidylethanolamine 1-acylhydrolase, EC 3.1.1.32
   H2O + sn-glycero-3-phosphoethanolamine zwitterion <-> H(+) + fatty acid anion + 2-acyl-sn-glycero-3-phosphoethanolamine  (intracellular)
   Genes: Tcr_0489 or MetaCyc_GHE8_495_MONOMER
   KEGG R02054

21. 2-Acyl-sn-glycero-3-phosphoethanolamine O-acyltransferase, EC 2.3.1.40
   2-acyl-sn-glycero-3-phosphoethanolamine + acyl-[acyl-carrier protein] <-> sn-glycero-3-phosphoethanolamine zwitterion + holo-[acyl-carrier protein]  (intracellular)
   Genes: Tcr_0070
   KEGG R04864

22. Phsophatidyl-L-serine carboxy-lyase, EC 4.1.1.65
   H(+) + 3-sn-phosphatidyl-L-serine <-> CO(2) + sn-glycero-3-phosphoethanolamine zwitterion  (intracellular)
   Genes: Tcr_0913 or MetaCyc_GHE8_934_MONOMER
   KEGG R02055

Genes: Tcr_0610, MetaCyc_GHE8_620_MONOMER, Tcr_0357, Tcr_0709, Tcr_1811, Tcr_1599, MetaCyc_GHE8_1642_MONOMER, Tcr_0489, MetaCyc_GHE8_495_MONOMER, Tcr_1952, MetaCyc_GHE8_2008_MONOMER, Tcr_0915, MetaCyc_GHE8_936_MONOMER, Tcr_1280, Tcr_0913, MetaCyc_GHE8_934_MONOMER, Tcr_0070, Tcr_1146, MetaCyc_GHE8_1167_MONOMER, Tcr_0934, Tcr_0224

Subsystem: Glycerophospholipid metabolism